Biosynthesis of various plant secondary metabolites - Streptomyces sp. PBH53
KEGG pathway stpb00999
Organism: Streptomyces sp. PBH53 (Prokaryotes > Bacteria > Actinomycetota > Streptomyces)
Projected from a reference pathway through KEGG orthologs, so not all of it need apply to this organism.
Class: Metabolism > Biosynthesis of other secondary metabolites

Reactions
L-Methionine => S-Adenosyl-L-methionine. Orthophosphate + Diphosphate + S-Adenosyl-L-methionine <=> ATP + L-Methionine + H2O (R00177, EC 2.5.1.6). Catalysed by S-adenosylmethionine synthetase: QR97_29810, QR97_36920.
cis-beta-D-Glucosyl-2-hydroxycinnamate => cis-2-Hydroxycinnamate. cis-beta-D-Glucosyl-2-hydroxycinnamate + H2O <=> cis-2-Hydroxycinnamate + D-Glucose (R04998, EC 3.2.1.21). Catalysed by beta-glucosidase: QR97_05165, QR97_26730, QR97_36855; beta-glucosidase: QR97_07040, QR97_07975, QR97_13810, QR97_37665.
